One subsystem of Microcystis_aeruginosa_PCC_9806_net_KBase_model (jackmeersman/ComputationalBiologyResearch), a genome-scale metabolic model of Microcystis aeruginosa PCC 9806: 4 reactions and 5 genes.
The model file names no subsystems; reactions are grouped by the subsystem or pathway that their identifiers have in BiGG, VMH, KEGG or MetaCyc, so a group may be only a fragment of its pathway.

1. UDP-N-acetylmuramate:L-alanine ligase (ADP-forming), EC 6.3.2.8
   ATP + L-Alanine + UDP-MurNAc -> ADP + Phosphate + H+ + UDP-N-acetylmuramoyl-L-alanine  (cytosol_0)
   Genes: kb|g.24953.CDS.2319

2. UDP-N-acetylmuramoyl-L-alanine:D-glutamate ligase(ADP-forming), EC 6.3.2.9
   ATP + D-Glutamate + UDP-N-acetylmuramoyl-L-alanine -> ADP + Phosphate + H+ + UDP-N-acetylmuramoyl-L-alanyl-D-glutamate  (cytosol_0)
   Genes: kb|g.24953.CDS.858

3. glutamate racemase, EC 5.1.1.3
   L-Glutamate <-> D-Glutamate  (cytosol_0)
   Genes: ((kb|g.24953.CDS.4477)) or ((kb|g.24953.CDS.4365))

4. D glutamate hydro lyase cyclizing 5 oxo D proline forming, EC 4.2.1.48
   D-Glutamate <-> H2O + 5-Oxo-D-proline  (cytosol_0)
   Genes: kb|g.24953.CDS.3689

Subsystem: D-Glutamine and D-glutamate metabolism